ecoli_k12-draft (kshitijtandon/fisabio-gapseq-workshop): S-methyl-5-thio-alpha-D-ribose 1-phosphate degradation III
Organism: an organism or community that the file does not name
6 reactions and 4 genes.

- MTTL + O-Acetyl-L-homoserine -> H+ + L-Methionine + Acetate in the cytosol. O-acetyl-L-homoserine:methanethiol 3-amino-3-carboxypropyltransferase (EC 2.5.1.49), encoded by NP_418374.1.
- O-Acetyl-L-homoserine + H2S -> Acetate + Homocysteine in the cytosol. O-acetyl-L-homoserine:hydrogen sulfide S-(3-amino-3-carboxypropyl)transferase (EC 2.5.1.49), encoded by NP_418374.1.
- methylthioribose-1-phosphate <-> methylthioribulose-1-phosphate in the cytosol. 5-Methylthio-5-deoxy-D-ribose-1-phosphate ketol-isomerase (EC 5.3.1.23), no gene assigned.
- O-Acetyl-L-serine + H2S2O3 + trdrd -> H+ + Acetate + L-Cysteine + Sulfite + trdox in the cytosol. O3-acetyl-L-serine:thiosulfate 2-amino-2-carboxyethyltransferase (reducing, L-cysteine-forming) (EC 2.5.1.47), encoded by NP_416909.1 or NP_416916.1 or NP_418374.1.
- 5-Deoxyribose-1-phosphate <-> 5-deoxy-D-ribulose-1-phosphate-c0 in the cytosol. S-methyl-5-thioribose-1-phosphate isomerase (EC 5.3.1.23), no gene assigned.
- 5-deoxy-D-ribulose-1-phosphate-c0 <-> Acetaldehyde + Glycerone-phosphate in the cytosol. 5-deoxyribulose-1-phosphate aldolase (EC 4.1.2.62), encoded by NP_417280.1.

Genes: NP_418374.1, NP_416909.1, NP_416916.1, NP_417280.1